Taurine and hypotaurine metabolism in an organism or community that the file does not name
Subsystem of model.sbml (mishakula-group/BioEMMA_article), a genome-scale metabolic model of an organism or community that the file does not name. It holds 4 reactions and 7 genes.
The model file names no subsystems; reactions are grouped by the subsystem or pathway that their identifiers have in BiGG, VMH, KEGG or MetaCyc, so a group may be only a fragment of its pathway.

- O2 + 2-Oxoglutarate + Taurine => CO2 + Succinate + Sulfite + Aminoacetaldehyde in the cytosol. Taurine, 2-oxoglutarate:O2 oxidoreductase (sulfite-forming) (EC 1.14.11.17), encoded by eco:b0368 or eoc:CE10_0333.
- Taurine + (5-L-Glutamyl)-peptide <=> 5-Glutamyl-taurine + Peptide in the cytosol. (5-L-Glutamyl)-Peptide:Taurine 5-Glutamyltransferase (EC 2.3.2.2), encoded by eco:b3447.
- Phosphate + Acetyl-CoA <=> CoA + Acetylphosphate in the cytosol. Acetyl-Coa:Phosphate Acetyltransferase (EC 2.3.1.8), encoded by rtg:NCTC13098_06494 or eco:b2458 or eco:b2297.
- ATP + Acetate <=> ADP + Acetylphosphate in the cytosol. Acetate Kinase (Ec:2.7.2.1) (EC 2.7.2.15), encoded by eco:b2296.

Genes: eco:b0368, eoc:CE10_0333, eco:b3447, rtg:NCTC13098_06494, eco:b2458, eco:b2297, eco:b2296